Path2Models BMID000000141445: genome-scale metabolic model of Rhodobacter sphaeroides (strain ATCC 17029 / ATH 2.4.9)
Generated automatically from KEGG and MetaCyc with the SuBliMinaL Toolbox for the Path2Models project (PMID 24180668). The file also holds 1997 placeholder transport steps without genes, one for each metabolite, which are not listed.

The model has 2110 reactions, 3931 metabolites and 1754 genes. Metabolites by compartment: intracellular 1949, extracellular 1949, biomass 33.
The model assigns no subsystems; reactions are grouped by the KEGG pathway of their KEGG reaction, so a group may be only a fragment of its pathway. Arrows are two-way because the pipeline did not curate directions.

Subsystems (reactions, genes):
- Reactions with no subsystem: 776, 569
- Purine metabolism: 98, 139
- Porphyrin and chlorophyll metabolism: 69, 98
- Pyrimidine metabolism: 66, 80
- Arginine and proline metabolism: 63, 92
- Pyruvate metabolism: 47, 79
- Glycine, serine and threonine metabolism: 44, 78
- Fatty acid biosynthesis: 44, 21
- Glyoxylate and dicarboxylate metabolism: 43, 90
- Glycolysis / Gluconeogenesis: 41, 85
- Carbon fixation pathways in prokaryotes: 37, 88
- Cysteine and methionine metabolism: 36, 51
- Methane metabolism: 34, 73
- Amino sugar and nucleotide sugar metabolism: 33, 47
- Phenylalanine, tyrosine and tryptophan biosynthesis: 33, 45
- Valine, leucine and isoleucine degradation: 31, 41
- Starch and sucrose metabolism: 30, 40
- Butanoate metabolism: 30, 59
- Alanine, aspartate and glutamate metabolism: 30, 55
- Carotenoid biosynthesis: 29, 11
- Pentose phosphate pathway: 28, 52
- Glycerophospholipid metabolism: 28, 30
- Citrate cycle (TCA cycle): 26, 37
- Fatty acid degradation: 26, 47
- One carbon pool by folate: 26, 33
- Aminoacyl-tRNA biosynthesis: 26, 54
- Ubiquinone and other terpenoid-quinone biosynthesis: 24, 21
- Valine, leucine and isoleucine biosynthesis: 24, 29
- Carbon fixation in photosynthetic organisms: 23, 57
- Pantothenate and CoA biosynthesis: 23, 42
- Fructose and mannose metabolism: 22, 34
- Nicotinate and nicotinamide metabolism: 22, 27
- Phenylalanine metabolism: 21, 48
- Nitrogen metabolism: 20, 49
- Folate biosynthesis: 20, 20
- Propanoate metabolism: 19, 40
- Tryptophan metabolism: 19, 38
- Terpenoid backbone biosynthesis: 19, 31
- Histidine metabolism: 19, 36
- Benzoate degradation: 18, 34
- Lysine biosynthesis: 18, 34
- Vitamin B6 metabolism: 18, 16
- Glutathione metabolism: 17, 32
- Galactose metabolism: 16, 27
- Lysine degradation: 16, 29
- Pentose and glucuronate interconversions: 15, 24
- Fatty acid elongation: 15, 18
- Inositol phosphate metabolism: 14, 21
- Peptidoglycan biosynthesis: 14, 20
- Riboflavin metabolism: 14, 18
- Sulfur metabolism: 13, 16
- Cyanoamino acid metabolism: 13, 14
- Biotin metabolism: 13, 15
- beta-Alanine metabolism: 12, 16
- Tyrosine metabolism: 12, 29
- Lipopolysaccharide biosynthesis: 12, 17
- Thiamine metabolism: 12, 17
- Aminobenzoate degradation: 11, 16
- Selenocompound metabolism: 11, 16
- Biosynthesis of unsaturated fatty acids: 10, 15
- Styrene degradation: 9, 10
- Streptomycin biosynthesis: 9, 25
- Chloroalkane and chloroalkene degradation: 9, 11
- C5-Branched dibasic acid metabolism: 8, 13
- Glycerolipid metabolism: 8, 13
- Dioxin degradation: 7, 7
- Taurine and hypotaurine metabolism: 6, 15
- D-Glutamine and D-glutamate metabolism: 6, 24
- Naphthalene degradation: 6, 4
- Xylene degradation: 6, 8
- Phenylpropanoid biosynthesis: 6, 2
- Steroid degradation: 6, 2
- alpha-Linolenic acid metabolism: 6, 11
- Ascorbate and aldarate metabolism: 5, 7
- Arachidonic acid metabolism: 5, 6
- Toluene degradation: 5, 11
- Synthesis and degradation of ketone bodies: 4, 11
- Geraniol degradation: 4, 6
- Phosphonate and phosphinate metabolism: 4, 4
- Polyketide sugar unit biosynthesis: 4, 13
- Nitrotoluene degradation: 4, 5
- Lipoic acid metabolism: 4, 2
- Glucosinolate biosynthesis: 3, 5
- Caprolactam degradation: 3, 6
- Chlorocyclohexane and chlorobenzene degradation: 3, 2
- D-Arginine and D-ornithine metabolism: 3, 2
- D-Alanine metabolism: 3, 6
- Butirosin and neomycin biosynthesis: 3, 5
- Polycyclic aromatic hydrocarbon degradation: 3, 1
- Limonene and pinene degradation: 3, 3
- Retinol metabolism: 3, 6
- Steroid biosynthesis: 3, 2
- Sesquiterpenoid and triterpenoid biosynthesis: 3, 2
- Atrazine degradation: 2, 7
- Novobiocin biosynthesis: 2, 8
- Isoquinoline alkaloid biosynthesis: 2, 6
- Tropane, piperidine and pyridine alkaloid biosynthesis: 2, 8
- Sphingolipid metabolism: 2, 1
- Benzoxazinoid biosynthesis: 1, 4
- Biosynthesis of vancomycin group antibiotics: 1, 5
- Tetracycline biosynthesis: 1, 4
- Aflatoxin biosynthesis: 1, 4
- Zeatin biosynthesis: 1, 1
- Ethylbenzene degradation: 1, 1
- Biosynthesis of siderophore group nonribosomal peptides: 1, 1
- Penicillin and cephalosporin biosynthesis: 1, 2
- Biosynthesis of ansamycins: 1, 4
- Bisphenol degradation: 1, 1
- Biosynthesis of type II polyketide products: 1, 2

Biomass reaction BIOMASS_REACTION: glycine + L-tyrosine zwitterion + L-aspartate(1-) + L-lysinium(1+) + L-threonine zwitterion + L-isoleucine zwitterion + L-leucine zwitterion + L-valine zwitterion + L-argininium(1+) + L-asparagine zwitterion + glutamate(1-) + L-glutamine zwitterion + L-proline + L-histidine zwitterion + L-alanine zwitterion + L-serine + L-cysteine zwitterion + L-methionine zwitterion + L-phenylalanine + L-tryptophan zwitterion + AMP + GMP(3-) + CMP + UMP(2-) + dAMP + dGMP(2-) + dCMP(2-) + dTMP + glycogen + ATP => ADP + phosphate + biomass